Cardiolipin Biosynthesis CL(i-15:0/17:0/21:0/i-22:0) (SMP0317730)

Organism: Mus musculus
Category: Metabolite Pathway / Metabolic

Description:
Cardiolipin (CL) is an important component of the inner mitochondrial membrane where it constitutes about 20% of the total lipid composition. It is essential for the optimal function of numerous enzymes that are involved in mitochondrial energy metabolism (Wikipedia). Cardiolipin biosynthesis occurs mainly in the mitochondria, but there also exists an alternative synthesis route for CDP-diacylglycerol that takes place in the endoplasmic reticulum. This second route may supplement this pathway. All membrane-localized enzymes are coloured dark green in the image. First, dihydroxyacetone phosphate (or glycerone phosphate) from glycolysis is used by the cytosolic enzyme glycerol-3-phosphate dehydrogenase [NAD(+)] to synthesize sn-glycerol 3-phosphate. Second, the mitochondrial outer membrane enzyme glycerol-3-phosphate acyltransferase esterifies an acyl-group to the sn-1 position of sn-glycerol 3-phosphate to form 1-acyl-sn-glycerol 3-phosphate (lysophosphatidic acid or LPA). Third, the enzyme 1-acyl-sn-glycerol-3-phosphate acyltransferase converts LPA into phosphatidic acid (PA or 1,2-diacyl-sn-glycerol 3-phosphate) by esterifying an acyl-group to the sn-2 position of the glycerol backbone. PA is then transferred to the inner mitochondrial membrane to continue cardiolipin synthesis. Fourth, magnesium-dependent phosphatidate cytidylyltransferase catalyzes the conversion of PA into CDP-diacylglycerol. Fifth, CDP-diacylglycerol--glycerol-3-phosphate 3-phosphatidyltransferase synthesizes phosphatidylglycerophosphate (PGP). Sixth, phosphatidylglycerophosphatase and protein-tyrosine phosphatase dephosphorylates PGP to form phosphatidylglycerol (PG). Last, cardiolipin synthase catalyzes the synthesis of cardiolipin by transferring a phosphatidyl group from a second CDP-diacylglycerol to PG. It requires a divalent metal cation cofactor.

References:
PMID 3027100, PMID 3755721, PMID 3015943, PMID 1721057, PMID 16682971, PMID 16141072